One subsystem of Model Exported from COBRA Toolbox (hongzhonglu/yeast_GEM_multi_omics_analysis), a genome-scale metabolic model of Saccharomyces cerevisiae S288C: 20 reactions and 10 genes.

reaction | equation | compartment | EC | gene rule | PMID
2-aceto-2-hydroxybutanoate synthase | 2-oxobutanoate + H+ + pyruvate → (S)-2-acetyl-2-hydroxybutanoate + CO2 | cytoplasm | - | (ILV6 [YCL009C] and ILV2 [YMR108W]) or ILV2 [YMR108W] | -
ketol-acid reductoisomerase (2-aceto-2-hydroxybutanoate) | (S)-2-acetyl-2-hydroxybutanoate + H+ + NADPH → (2R,3R)-2,3-dihydroxy-3-methylpentanoate + NADP(+) | cytoplasm | - | ILV5 [YLR355C] | -
dihydroxy-acid dehydratase (2,3-dihydroxy-3-methylpentanoate) | (2R,3R)-2,3-dihydroxy-3-methylpentanoate → (S)-3-methyl-2-oxopentanoate + H2O | cytoplasm | - | ILV3 [YJR016C] | -
isoleucine transaminase | 2-oxoglutarate + L-isoleucine ⇌ (S)-3-methyl-2-oxopentanoate + L-glutamate | cytoplasm | - | BAT1 [YHR208W] | -
leucine transaminase | 2-oxoglutarate + L-leucine ⇌ 4-methyl-2-oxopentanoate + L-glutamate | cytoplasm | - | BAT1 [YHR208W] | -
valine transaminase, mitochondiral | 2-oxoglutarate + L-valine ⇌ 3-methyl-2-oxobutanoate + L-glutamate | cytoplasm | - | BAT1 [YHR208W] | -
2-isopropylmalate synthase | 3-methyl-2-oxobutanoate + acetyl-CoA + H2O → 2-isopropylmalate + CoA + H+ | cytoplasm | - | LEU4 [YNL104C] | -
2-oxo-4-methyl-3-carboxypentanoate decarboxylation | (2S)-2-isopropyl-3-oxosuccinate + H+ → 4-methyl-2-oxopentanoate + CO2 | cytoplasm | - | - | -
3-isopropylmalate dehydratase | (2R,3S)-3-isopropylmalate ⇌ 2-isopropylmaleic acid + H2O | cytoplasm | - | LEU1 [YGL009C] | -
2-isopropylmalate hydratase | 2-isopropylmaleic acid + H2O ⇌ 2-isopropylmalate | cytoplasm | - | LEU1 [YGL009C] | -
3-isopropylmalate dehydrogenase | (2R,3S)-3-isopropylmalate + NAD → (2S)-2-isopropyl-3-oxosuccinate + H+ + NADH | cytoplasm | - | LEU2 [YCL018W] | -
2-oxo-4-methyl-3-carboxypentanoate decarboxylation | (2S)-2-isopropyl-3-oxosuccinate + H+ → 4-methyl-2-oxopentanoate + CO2 | cytoplasm | - | - | -
leucine transaminase | 2-oxoglutarate + L-leucine ⇌ 4-methyl-2-oxopentanoate + L-glutamate | cytoplasm | - | BAT2 [YJR148W] | -
isoleucine transaminase | 2-oxoglutarate + L-isoleucine ⇌ (S)-3-methyl-2-oxopentanoate + L-glutamate | cytoplasm | - | BAT2 [YJR148W] | -
valine transaminase | 2-oxoglutarate + L-valine ⇌ 3-methyl-2-oxobutanoate + L-glutamate | cytoplasm | - | BAT2 [YJR148W] | -
2-isopropylmalate synthase | 3-methyl-2-oxobutanoate + acetyl-CoA + H2O → 2-isopropylmalate + CoA + H+ | cytoplasm | - | LEU4 [YNL104C] or LEU9 [YOR108W] | -
acetolactate synthase | H+ + 2 pyruvate → 2-acetyllactic acid + CO2 | cytoplasm | - | (ILV6 [YCL009C] and ILV2 [YMR108W]) or ILV2 [YMR108W] | -
acetohydroxy acid isomeroreductase | 2-acetyllactic acid + H+ + NADPH → (R)-2,3-dihydroxy-3-methylbutanoate + NADP(+) | cytoplasm | - | ILV5 [YLR355C] | -
dihydroxy-acid dehydratase (2,3-dihydroxy-3-methylbutanoate) | (R)-2,3-dihydroxy-3-methylbutanoate → 3-methyl-2-oxobutanoate + H2O | cytoplasm | - | ILV3 [YJR016C] | -
(2R,3S)-3-methylmalate:NAD+ oxidoreductase | NAD + (2R,3S)-3-methylmalate → 2-oxobutanoate + CO2 + NADH | cytoplasm | - | - | -

Subsystem: Valine, leucine and isoleucine metabolism